Cardiolipin Biosynthesis CL(11:0/11:0/i-17:0/24:0) (SMP0182907, PW184599)

Organism: Homo sapiens
Category: Metabolite Pathway / Metabolic

Reactions among these elements
1. Dihydroxyacetone phosphate + NADH => Glycerol 3-phosphate + NAD; enzyme: Glycerol-3-phosphate dehydrogenase [NAD(+)], cytoplasmic (GPD1)

Proteins
Glycerol-3-phosphate dehydrogenase [NAD(+)], cytoplasmic (GPD1, P21695); 1-Acyl-sn-glycerol-3-phosphate acyltransferase epsilon (AGPAT5, Q9NUQ2); Phosphatidate cytidylyltransferase 2 (CDS2, O95674); CDP-diacylglycerol--glycerol-3-phosphate 3-phosphatidyltransferase, mitochondrial (PGS1, Q32NB8); Phosphatidylglycerophosphatase and protein-tyrosine phosphatase 1 (PTPMT1, Q8WUK0); Glycerol-3-phosphate acyltransferase

Genes in the diagram
GPAM

Metabolites
Coenzyme A; Cytidine monophosphate; Cytidine triphosphate; Dihydroxyacetone phosphate; Glycerol 3-phosphate; Hydrogen Ion; NAD; NADH; PG(16:0/16:0); Phosphate; Pyrophosphate; Undecanoyl-CoA; Water

Summary
Cardiolipin (CL) is an important component of the inner mitochondrial membrane where it constitutes about 20% of the total lipid composition. It is essential for the optimal function of numerous enzymes that are involved in mitochondrial energy metabolism (Wikipedia). Cardiolipin biosynthesis occurs mainly in the mitochondria, but there also exists an alternative synthesis route for CDP-diacylglycerol that takes place in the endoplasmic reticulum. This second route may supplement this pathway. All membrane-localized enzymes are coloured dark green in the image. First, dihydroxyacetone phosphate (or glycerone phosphate) from glycolysis is used by the cytosolic enzyme glycerol-3-phosphate dehydrogenase [NAD(+)] to synthesize sn-glycerol 3-phosphate. Second, the mitochondrial outer membrane enzyme glycerol-3-phosphate acyltransferase esterifies an acyl-group to the sn-1 position of sn-glycerol 3-phosphate to form 1-acyl-sn-glycerol 3-phosphate (lysophosphatidic acid or LPA). Third, the enzyme 1-acyl-sn-glycerol-3-phosphate acyltransferase converts LPA into phosphatidic acid (PA or 1,2-diacyl-sn-glycerol 3-phosphate) by esterifying an acyl-group to the sn-2 position of the glycerol backbone. PA is then transferred to the inner mitochondrial membrane to continue cardiolipin synthesis. Fourth, magnesium-dependent phosphatidate cytidylyltransferase catalyzes the conversion of PA into CDP-diacylglycerol. Fifth, CDP-diacylglycerol--glycerol-3-phosphate 3-phosphatidyltransferase synthesizes phosphatidylglycerophosphate (PGP). Sixth, phosphatidylglycerophosphatase and protein-tyrosine phosphatase dephosphorylates PGP to form phosphatidylglycerol (PG). Last, cardiolipin synthase catalyzes the synthesis of cardiolipin by transferring a phosphatidyl group from a second CDP-diacylglycerol to PG. It requires a divalent metal cation cofactor.

References
PMID 16678169, PMID 21173190, PMID 22409430, PMID 16460752, PMID 24549054, PMID 7772607, PMID 14702039, PMID 17974005